NP_bin_29_pep (JianfengLiu1/Biohydrogen_GEMs_iMeta): Starch and sucrose metabolism
Organism: an organism or community that the file does not name
5 reactions and 4 genes.
The model file names no subsystems; reactions are grouped by the subsystem or pathway that their identifiers have in BiGG, VMH, KEGG or MetaCyc, so a group may be only a fragment of its pathway.

reaction | equation | compartment | EC | gene rule | PMID
Beta-glucosidase | Cellobiose + H2O <-> 2 D-Glucose | cytosol | 3.2.1.21, 3.2.1.74 | NP_bin_29_GM001555 or NP_bin_29_GM001597 | -
Maltose 6  phosphate glucosidase | H2O + Maltose 6'-phosphate <-> D-Glucose 6-phosphate + D-Glucose | cytosol | 3.2.1.122 | - | -
Beta-fructofuranosidase | H2O + Alpha,alpha'-Trehalose 6-phosphate <-> D-Fructose + D-Glucose 6-phosphate | cytosol | - | - | -
MNXR86162 | Maltose + Phosphate -> H2O + Maltose 6'-phosphate | cytosol | - | NP_bin_29_GM001478 | -
PGMT_2 | Beta D Glucose 1 phosphate -> D-Glucose 6-phosphate | cytosol | - | NP_bin_29_GM000149 | -

Genes: NP_bin_29_GM001555, NP_bin_29_GM001597, NP_bin_29_GM001478, NP_bin_29_GM000149